Path2Models BMID000000140824: Fatty acid degradation
Organism: Bacillus thuringiensis (strain Al Hakam)
32 reactions and 27 genes.
The model assigns no subsystems; reactions are grouped by the KEGG pathway of their KEGG reaction, so a group may be only a fragment of its pathway. Arrows are two-way because the pipeline did not curate directions.

1. Butanoyl-CoA:oxygen 2-oxidoreductase (MNXR54960_i), EC 1.3.3.6, 1.3.8.1, 1.3.8.7, 1.3.99.-, 1.3.99.2, 1.3.99.3
   H(+) + crotonoyl-CoA(4-) + FADH2 ⇌ H(+) + butanoyl-CoA + FAD  (intracellular)
   Genes: BALH_4841 or BALH_2096 or BALH_2288 or BALH_2769 or BALH_4545

2. butanoyl-CoA:acetyl-CoA C-butanoyltransferase (MNXR343_i), EC 2.3.1.155, 2.3.1.16, 2.3.1.9
   CoA + 3-oxohexanoyl-CoA ⇌ acetyl-CoA(4-) + butanoyl-CoA  (intracellular)
   Genes: BALH_3262 or BALH_3642 or BALH_4843 or BALH_4546

3. Hexanoyl-CoA:acetyl-CoA C-acyltransferase (MNXR344_i), EC 2.3.1.155, 2.3.1.16, 2.3.1.9
   CoA + 3-oxooctanoyl-CoA ⇌ acetyl-CoA(4-) + hexanoyl-CoA  (intracellular)
   Genes: BALH_4546

4. Octanoyl-CoA:acetyl-CoA C-acyltransferase (MNXR345_i), EC 2.3.1.155, 2.3.1.16, 2.3.1.9
   CoA + 3-oxodecanoyl-CoA ⇌ acetyl-CoA(4-) + octanoyl-CoA(4-)  (intracellular)
   Genes: BALH_4546

5. Decanoyl-CoA:acetyl-CoA C-acyltransferase (MNXR346_i), EC 2.3.1.155, 2.3.1.16, 2.3.1.9
   CoA + 3-oxolauroyl-CoA ⇌ acetyl-CoA(4-) + decanoyl-CoA  (intracellular)
   Genes: BALH_4546

6. Lauroyl-CoA:acetyl-CoA C-acyltransferase (MNXR347_i), EC 2.3.1.155, 2.3.1.16, 2.3.1.9
   CoA + 3-oxotetradecanoyl-CoA ⇌ acetyl-CoA(4-) + lauroyl-CoA(4-)  (intracellular)
   Genes: BALH_4546

7. myristoyl-CoA:acetylCoA C-myristoyltransferase (MNXR348_i), EC 2.3.1.155, 2.3.1.16, 2.3.1.9
   CoA + 3-oxopalmitoyl-CoA(4-) ⇌ acetyl-CoA(4-) + myristoyl-CoA(4-)  (intracellular)
   Genes: BALH_4546

8. Acetyl-CoA:acetyl-CoA C-acetyltransferase (MNXR341_i), EC 2.3.1.16, 2.3.1.9
   CoA + acetoacetyl-CoA(4-) ⇌ 2 acetyl-CoA(4-)  (intracellular)
   Genes: BALH_3262 or BALH_3642 or BALH_4843

9. Tetradecanoyl-CoA:(acceptor) 2,3-oxidoreductase (MNXR54965_i), EC 1.3.3.6, 1.3.8.7, 1.3.8.8, 1.3.8.9, 1.3.99.-, 1.3.99.13, 1.3.99.3
   H(+) + myristoyl-CoA(4-) + FAD ⇌ H(+) + FADH2 + trans-tetradec-2-enoyl-CoA  (intracellular)
   Genes: BALH_2096 or BALH_2288 or BALH_2769 or BALH_4545

10. (S)-3-Hydroxytetradecanoyl-CoA hydro-lyase (MNXR1870_i), EC 4.2.1.17, 4.2.1.74
   H2O + trans-tetradec-2-enoyl-CoA ⇌ (S)-3-hydroxytetradecanoyl-CoA  (intracellular)
   Genes: BALH_4108

11. (S)-3-Hydroxytetradecanoyl-CoA:NAD+ oxidoreductase (MNXR2905_i), EC 1.1.1.211, 1.1.1.35
   H(+) + NADH(2-) + 3-oxotetradecanoyl-CoA ⇌ (S)-3-hydroxytetradecanoyl-CoA + NAD(+)  (intracellular)
   Genes: BALH_4547

12. (S)-3-Hydroxybutanoyl-CoA:NAD+ oxidoreductase (MNXR2899_i), EC 1.1.1.157, 1.1.1.211, 1.1.1.35
   H(+) + NADH(2-) + acetoacetyl-CoA(4-) ⇌ (S)-3-hydroxybutanoyl-CoA(4-) + NAD(+)  (intracellular)
   Genes: BALH_4547 or BALH_4842

13. (S)-3-Hydroxybutanoyl-CoA hydro-lyase (MNXR1863_i), EC 4.2.1.-, 4.2.1.116, 4.2.1.17, 4.2.1.55
   H2O + crotonoyl-CoA(4-) ⇌ (S)-3-hydroxybutanoyl-CoA(4-)  (intracellular)
   Genes: BALH_4108

14. (S)-hydroxyhexanoyl-CoA:NAD+ oxidoreductase (MNXR2901_i), EC 1.1.1.211, 1.1.1.35
   H(+) + NADH(2-) + 3-oxohexanoyl-CoA ⇌ (S)-3-hydroxyhexanoyl-CoA + NAD(+)  (intracellular)
   Genes: BALH_4547

15. (S)-Hydroxyhexanoyl-CoA hydro-lyase (MNXR1866_i), EC 4.2.1.-, 4.2.1.17, 4.2.1.74
   H2O + trans-hex-2-enoyl-CoA ⇌ (S)-3-hydroxyhexanoyl-CoA  (intracellular)
   Genes: BALH_4108

16. (S)-hydroxyoctanoyl-CoA:NAD+ oxidoreductase (MNXR2902_i), EC 1.1.1.211, 1.1.1.35
   H(+) + NADH(2-) + 3-oxooctanoyl-CoA ⇌ (S)-3-hydroxyoctanoyl-CoA + NAD(+)  (intracellular)
   Genes: BALH_4547

17. (S)-Hydroxyoctanoyl-CoA hydro-lyase (MNXR1867_i), EC 4.2.1.17, 4.2.1.74
   H2O + trans-oct-2-enoyl-CoA ⇌ (S)-3-hydroxyoctanoyl-CoA  (intracellular)
   Genes: BALH_4108

18. (S)-hydroxydecanoyl-CoA:NAD+ oxidoreductase (MNXR2903_i), EC 1.1.1.211, 1.1.1.35
   H(+) + NADH(2-) + 3-oxodecanoyl-CoA ⇌ (S)-3-hydroxydecanoyl-CoA + NAD(+)  (intracellular)
   Genes: BALH_4547

19. (S)-Hydroxydecanoyl-CoA hydro-lyase (MNXR1868_i), EC 4.2.1.17, 4.2.1.74
   H2O + trans-dec-2-enoyl-CoA ⇌ (S)-3-hydroxydecanoyl-CoA  (intracellular)
   Genes: BALH_4108

20. (S)-3-hydroxydodecanoyl-CoA:NAD+ oxidoreductase (MNXR2904_i), EC 1.1.1.211, 1.1.1.35
   H(+) + NADH(2-) + 3-oxolauroyl-CoA ⇌ (S)-3-hydroxylauroyl-CoA + NAD(+)  (intracellular)
   Genes: BALH_4547

21. (S)-3-Hydroxydodecanoyl-CoA hydro-lyase (MNXR1869_i), EC 4.2.1.17, 4.2.1.74
   H2O + trans-dodec-2-enoyl-CoA(4-) ⇌ (S)-3-hydroxylauroyl-CoA  (intracellular)
   Genes: BALH_4108

22. primary_alcohol:NAD+ oxidoreductase (MNXR5765_i), EC 1.1.1.1, 1.1.1.71
   H(+) + NADH(2-) + aldehyde ⇌ NAD(+) + a primary alcohol  (intracellular)
   Genes: BALH_0175 or BALH_0616 or BALH_0714 or BALH_1985 or BALH_2027 or BALH_2794 or BALH_3158 or BALH_3956

23. Aldehyde:NAD+ oxidoreductase (MNXR5569_i), EC 1.2.1.3, 1.2.1.5
   H2O + aldehyde + NAD(+) ⇌ 2 H(+) + NADH(2-) + fatty acid anion  (intracellular)
   Genes: BALH_1146 or BALH_2540 or BALH_3195

24. Fatty acid,reduced-flaboprotein:oxygen oxidoreductase (RH-hydroxylating or -epoxidizing) (MNXR59605_i), EC 1.14.14.1
   2-hydroxy fatty acid + H2O + an oxidized flavoprotein ⇌ a reduced flavoprotein + dioxygen + fatty acid anion  (intracellular)
   Genes: BALH_2868

25. (S)-3-Hydroxyhexadecanoyl-CoA:NAD+ oxidoreductase (MNXR2906_i), EC 1.1.1.211, 1.1.1.35
   H(+) + NADH(2-) + 3-oxopalmitoyl-CoA(4-) ⇌ NAD(+) + (S)-3-hydroxypalmitoyl-CoA  (intracellular)
   Genes: BALH_4547

26. (S)-3-Hydroxyhexadecanoyl-CoA hydro-lyase (MNXR1871_i), EC 4.2.1.17, 4.2.1.74
   H2O + (E)-hexadec-2-enoyl-CoA ⇌ (S)-3-hydroxypalmitoyl-CoA  (intracellular)
   Genes: BALH_4108

27. Lauroyl-CoA:(acceptor) 2,3-oxidoreductase (MNXR54964_i), EC 1.3.3.6, 1.3.8.7, 1.3.8.8, 1.3.99.-, 1.3.99.13, 1.3.99.3
   H(+) + lauroyl-CoA(4-) + FAD ⇌ H(+) + FADH2 + trans-dodec-2-enoyl-CoA(4-)  (intracellular)
   Genes: BALH_2096 or BALH_2288 or BALH_2769 or BALH_4545

28. Decanoyl-CoA:(acceptor) 2,3-oxidoreductase (MNXR54963_i), EC 1.3.3.6, 1.3.8.7, 1.3.8.8, 1.3.99.-, 1.3.99.13, 1.3.99.3
   H(+) + FADH2 + trans-dec-2-enoyl-CoA ⇌ H(+) + decanoyl-CoA + FAD  (intracellular)
   Genes: BALH_2096 or BALH_2288 or BALH_2769 or BALH_4545

29. Octanoyl-CoA:oxygen 2-oxidoreductase (MNXR54962_i), EC 1.3.3.6, 1.3.8.7, 1.3.8.8, 1.3.99.-, 1.3.99.13, 1.3.99.3
   H(+) + octanoyl-CoA(4-) + FAD ⇌ H(+) + FADH2 + trans-oct-2-enoyl-CoA  (intracellular)
   Genes: BALH_2096 or BALH_2288 or BALH_2769 or BALH_4545

30. Hexanoyl-CoA:(acceptor) 2,3-oxidoreductase (MNXR54961_i), EC 1.3.3.6, 1.3.8.1, 1.3.8.7, 1.3.8.8, 1.3.99.-, 1.3.99.13, 1.3.99.2, 1.3.99.3
   H(+) + FADH2 + trans-hex-2-enoyl-CoA ⇌ H(+) + hexanoyl-CoA + FAD  (intracellular)
   Genes: BALH_4841 or BALH_2096 or BALH_2288 or BALH_2769 or BALH_4545

31. Palmitoyl-CoA:oxygen 2-oxidoreductase (MNXR54966_i), EC 1.3.3.6, 1.3.8.7, 1.3.8.8, 1.3.8.9, 1.3.99.-, 1.3.99.13, 1.3.99.3
   H(+) + palmitoyl-CoA + FAD ⇌ H(+) + FADH2 + (E)-hexadec-2-enoyl-CoA  (intracellular)
   Genes: BALH_2096 or BALH_2288 or BALH_2769 or BALH_4545

32. Palmitate:CoA ligase (AMP-forming) (MNXR2003_i), EC 6.2.1.12, 6.2.1.3
   diphosphate(3-) + AMP + palmitoyl-CoA ⇌ palmitate + CoA + ATP  (intracellular)
   Genes: BALH_0970 or BALH_3074 or BALH_4110

Genes: BALH_4841, BALH_2096, BALH_2288, BALH_2769, BALH_4545, BALH_4547, BALH_4842, BALH_4108, BALH_3262, BALH_3642, BALH_4843, BALH_4546, BALH_0175, BALH_0616, BALH_0714, BALH_1985, BALH_2027, BALH_2794, BALH_3158, BALH_3956, BALH_1146, BALH_2540, BALH_3195, BALH_2868, BALH_0970, BALH_3074, BALH_4110